L-methionine biosynthesis I in Limosilactobacillus vaginalis DSM 5837 = ATCC 49540
Subsystem of Generated by homology with MetaCyc database (JunGeng/Microbiota-D3), a genome-scale metabolic model of Limosilactobacillus vaginalis DSM 5837 = ATCC 49540. It holds 4 reactions and 6 genes.

1. homoserine O-succinyltransferase (HOMSUCTRAN-RXN), EC 2.3.1.46
   L-homoserine + succinyl-CoA => coenzyme A + O-succinyl-L-homoserine  (system)
   Genes: N4627_RS00595

2. cystathionine gamma-synthase;cystathionine gamma-lyase;O-succinylhomoserine(thiol)-lyase (O-SUCCHOMOSERLYASE-RXN), EC 2.5.1.48
   L-cysteine + O-succinyl-L-homoserine <=> L-cystathionine + H+ + succinate  (system)
   Genes: WP_003717504.1 or WP_003717790.1 or WP_003717791.1

3. cob(I)alamin-dependent methionine synthase (HOMOCYSMETB12-RXN), EC 2.1.1.13
   5-METHYL-THF-GLU-N + L-homocysteine => L-methionine + H4PteGlun  (system)
   Genes: WP_154645775.1

4. cobalamin-independent homocysteine transmethylase;cobalamin-independent methionine synthase;5-methyltetrahydropteroyltriglutamate:homocysteine S-methyltransferase;homocysteine methyltransferase (HOMOCYSMET-RXN), EC 2.1.1.14
   5-methyltetrahydropteroyl tri-L-glutamate + L-homocysteine <=> tetrahydropteroyl tri-L-glutamate + L-methionine  (system)
   Genes: WP_040530926.1

Genes: N4627_RS00595, WP_154645775.1, WP_040530926.1, WP_003717504.1, WP_003717790.1, WP_003717791.1